Reactions with no subsystem in Veillonella sp. oral taxon 158 str. F0412 (part 2 of 2)
Subsystem of Generated by homology with MetaCyc database (JunGeng/Microbiota-D3), a genome-scale metabolic model of Veillonella sp. oral taxon 158 str. F0412. It holds 225 reactions and 231 genes.

104. 16S rRNA m5C967 methyltransferase (RXN-11591), EC 2.1.1.176
   16S-rRNA-cytosine967 + S-Adenosyl-L-methionine => 16S-rRNA-5-O-methylcytosine967 + S-adenosyl-L-homocysteine + H+  (system)
   Genes: WP_009351458.1
   Rhea 42749

105. cytosine transporter (TRANS-RXN-116)
   <=>
   Genes: WP_009351565.1

106. 23S rRNA m2A2503 methyltransferase (RXN-11586), EC 2.1.1.192
   23S-rRNA-adenine-2503 + 2 Reduced-2Fe-2S-Ferredoxins + 2 S-Adenosyl-L-methionine => 23S-rRNA-2-methyladenine2503 + S-adenosyl-L-homocysteine + 5'-deoxyadenosine + L-methionine + 2 Oxidized-2Fe-2S-Ferredoxins  (system)
   Genes: WP_009351448.1
   Rhea 42917

107. lanthionine ABC transporter (TRANS-RXN0-513)
   ATP + H2O => ADP + H+ + phosphate  (system)
   Genes: WP_004697693.1 or WP_008603263.1 or WP_009351911.1 or WP_009352061.1 or WP_009352174.1 or WP_009372084.1

108. 23S rRNA m5U1939 methyltransferase (RXN-11601), EC 2.1.1.190
   23S-rRNA-uracil-1939 + S-Adenosyl-L-methionine => 23S-rRNA 5-methyluridine + S-adenosyl-L-homocysteine + H+  (system)
   Genes: WP_009372064.1
   Rhea 42909

109. 16S rRNA m7G527 methyltransferase (RXN-11578), EC 2.1.1.170
   16S-rRNA-guanine-527 + S-Adenosyl-L-methionine => 16S-rRNA-N7-methylguanine527 + S-adenosyl-L-homocysteine  (system)
   Genes: WP_009351613.1
   Rhea 42733

110. 16S rRNA (cytidine1409-2'-O)-methyltransferase (RXN-12462), EC 2.1.1.227
   16S-rRNA-cytidine1409 + S-Adenosyl-L-methionine => 16S-rRNA-2-O-methylcytidine1409 + S-adenosyl-L-homocysteine + H+  (system)
   Genes: WP_009352606.1
   Rhea 43205

111. 23S rRNA 2'-O-ribose G2251 methyltransferase (RXN-11588), EC 2.1.1.185
   23S-rRNA-guanine-2551 + S-Adenosyl-L-methionine => 2-O-methylguanosine2251 in 23S rRNA + S-adenosyl-L-homocysteine + H+  (system)
   Genes: WP_009351349.1
   Rhea 24141

112. Li+:H+ antiporter (TRANS-RXN-292)
   <=>
   Genes: WP_009351393.1 or WP_009351399.1

113. 23S rRNA (cytidine1920-2'-O)-methyltransferase (RXN-12463), EC 2.1.1.226
   23S-rRNA-cytidine-1920 + S-Adenosyl-L-methionine => 23S-rRNA-2-O-methylcytidine1920 + S-adenosyl-L-homocysteine + H+  (system)
   Genes: WP_009352606.1
   Rhea 43201

114. L-tartrate:succinate antiporter (TRANS-RXN-127)
   <=>
   Genes: WP_009350976.1 or WP_009351226.1

115. diffusion of arsenite (TRANS-RXN0-551)
   <=>
   Genes: WP_009352392.1

116. N-acetyl-DL-methionine transport (TRANS-RXN0-510)
   ATP + H2O => ADP + H+ + phosphate  (system)
   Genes: WP_009351217.1 or WP_009351813.1 or WP_009351892.1 or WP_009351938.1 or WP_009351968.1 or WP_009352097.1 or WP_009352144.1 or WP_009352197.1 or WP_009352271.1 or WP_009352377.1 or WP_043006085.1

117. transport of L-valine (ABC-36-RXN), EC 7.4.2.2
   ATP + H2O => ADP + H+ + phosphate  (system)
   Genes: WP_009350906.1 or WP_009350912.1 or WP_009372121.1 or WP_043005679.1

118. transport of adenine (TRANS-RXN0-447)
   <=>
   Genes: WP_009352228.1

119. norfloxacin:Na+ antiport (TRANS-RXN-347)
   <=>
   Genes: WP_009372065.1

120. S-sulfocysteine:H+ symporter (TRANS-RXN-330)
   <=>
   Genes: WP_009352306.1

121. L-cysteine exporter (RXN0-3)
   ATP + H2O => ADP + H+ + phosphate  (system)
   Genes: WP_009352630.1

122. L-phenylalanine transport;transport of L-phenylalanine (TRANS-RXN-312), EC 7.4.2.2
   ATP + H2O => ADP + H+ + phosphate  (system)
   Genes: WP_009350906.1 or WP_009350912.1 or WP_009372121.1 or WP_043005679.1

123. D-cystine:H+ symporter (TRANS-RXN0-616)
   <=>
   Genes: WP_009352306.1

124. branched chain amino acid transporter BrnQ (TRANS-RXN-126)
   <=>
   Genes: WP_009352462.1

125. glyoxal reductase (RXN-19387), EC 1.1.1.91
   glyoxal + NADH-P-OR-NOP + H+ => glycolaldehyde + NAD(P)+  (system)
   Genes: WP_009352270.1

126. Mn2+ exporter (TRANS-RXN0-487)
   =>
   Genes: WP_009351043.1

127. cob(I)yrinic acid a,c-diamide adenosyltransferase;cobinamide adenosyltransferase (RXN-19339), EC 2.5.1.17
   2 ATP + 2 cob(II)yrinate a,c-diamide + Reduced-Flavoproteins => 2 adenosyl-cob(III)yrinate a,c-diamide + Oxidized-Flavoproteins + 2 triphosphate + 2 H+  (system)
   Genes: WP_009351713.1

128. cobalamin adenosyltransferase (RXN-19335), EC 2.5.1.17
   2 ATP + 2 cob(II)alamin + Reduced-Flavoproteins => 2 adenosylcobalamin + Oxidized-Flavoproteins + 2 triphosphate + 2 H+  (system)
   Genes: WP_009352248.1 or WP_009352615.1

129. ethidium efflux pump (TRANS-RXN-359)
   =>
   Genes: WP_009351330.1

130. succinate:H+ symporter (TRANS-RXN-300)
   <=>
   Genes: WP_128805582.1

131. fucose:H+ symporter (TRANS-RXN-20)
   <=>
   Genes: WP_009352358.1

132. L-cystine ABC transporter (TRANS-RXN0-593)
   ATP + H2O => ADP + H+ + phosphate  (system)
   Genes: WP_004697693.1 or WP_008603263.1 or WP_009351911.1 or WP_009352061.1 or WP_009352174.1 or WP_009372084.1

133. transport of D-ribose (ABC-28-RXN)
   ATP + H2O => ADP + H+ + phosphate  (system)
   Genes: WP_009351848.1 or WP_009351996.1 or WP_009352188.1

134. transport of ferric enterobactin (ABC-10-RXN)
   ATP + H2O => ADP + H+ + phosphate  (system)
   Genes: WP_009352079.1 or WP_009352120.1

135. decanoate efflux pump (TRANS-RXN-356)
   =>
   Genes: WP_009351330.1

136. bicozamycin:H+ antiporter (TRANS-RXN-340)
   <=>
   Genes: WP_009352534.1 or WP_043006020.1

137. diffusion of glyceraldehyde (TRANS-RXN0-536)
   <=>
   Genes: WP_009352392.1

138. xanthine:H+ symporter XanQ;xanthine:H+ symporter XanP (RXN-5076)
   <=>
   Genes: WP_009351010.1

139. taurine ABC transporter (ABC-64-RXN)
   ATP + H2O => ADP + H+ + phosphate  (system)
   Genes: WP_009352211.1 or WP_009352435.1
   Rhea 14614

140. putrescine/spermidine ABC transporter;transport of putresince (ABC-25-RXN)
   ATP + H2O => ADP + H+ + phosphate  (system)
   Genes: WP_009351287.1 or WP_009352726.1

141. serine/threonine:Na+ symporter (RXN0-4083)
   <=>
   Genes: WP_009350967.1

142. novobiocin efflux pump (TRANS-RXN-353)
   =>
   Genes: WP_009351535.1

143. uracil:H+ symporter;uracil:H+ symporter UraA (TRANS-RXN-132)
   <=>
   Genes: WP_009352106.1

144. (S)-lactate transporter (TRANS-RXN-104)
   <=>
   Genes: WP_009352319.1

145. vitamin B12 ABC transporter (ABC-5-RXN)
   ATP + H2O => ADP + H+ + phosphate  (system)
   Genes: WP_009352058.1 or WP_009352136.1

146. nickel ABC transporter (ABC-20-RXN)
   ATP + H2O => ADP + H+ + phosphate  (system)
   Genes: WP_009351891.1 or WP_043006118.1

147. Cu+ exporting P-type ATPase (TRANS-RXN0-207)
   ATP + H2O => ADP + H+ + phosphate  (system)
   Genes: WP_009351394.1 or WP_009351896.1 or WP_009352660.1
   Rhea 25793

148. methionine transport (RXN0-4522)
   ATP + H2O => ADP + H+ + phosphate  (system)
   Genes: WP_009351217.1 or WP_009351813.1 or WP_009351892.1 or WP_009351938.1 or WP_009351968.1 or WP_009352097.1 or WP_009352144.1 or WP_009352197.1 or WP_009352271.1 or WP_009352377.1 or WP_043006085.1

149. Na+:H+ antiporter;Na+ : H+ antiporter (TRANS-RXN-129)
   <=>
   Genes: WP_009351393.1 or WP_009351399.1

150. urate:H+ symporter (TRANS-RXN0-530)
   <=>
   Genes: WP_009351010.1

151. L-methionine S-oxide transport (TRANS-RXN0-511)
   ATP + H2O => ADP + H+ + phosphate  (system)
   Genes: WP_009351217.1 or WP_009351813.1 or WP_009351892.1 or WP_009351938.1 or WP_009351968.1 or WP_009352097.1 or WP_009352144.1 or WP_009352197.1 or WP_009352271.1 or WP_009352377.1 or WP_043006085.1

152. tetraphenylphosphonium:Na+ antiport (TRANS-RXN-348)
   <=>
   Genes: WP_009372065.1

153. D-cystine ABC transporter (TRANS-RXN-290)
   ATP + H2O => ADP + H+ + phosphate  (system)
   Genes: WP_004697693.1 or WP_008603263.1 or WP_009351911.1 or WP_009352061.1 or WP_009352174.1 or WP_009372084.1

154. homocystine ABC transporter (TRANS-RXN0-617)
   ATP + H2O => ADP + H+ + phosphate  (system)
   Genes: WP_004697693.1 or WP_008603263.1 or WP_009351911.1 or WP_009352061.1 or WP_009352174.1 or WP_009372084.1

155. branched chain amino acid transporter BrnQ (TRANS-RXN-126A)
   <=>
   Genes: WP_009352462.1

156. uroporphyrinogen-III C-methyltransferase (RXN-13403), EC 2.1.1.107
   2 S-Adenosyl-L-methionine + uroporphyrinogen-III => 2 S-adenosyl-L-homocysteine + precorrin-2 + H+  (system)
   Genes: WP_009351139.1
   Rhea 32460

157. precorrin-2 cobaltochelatase (RXN-8759), EC 4.99.1.3
   Co2+ + precorrin-2 => cobalt-precorrin-2 + 4 H+  (system)
   Genes: WP_009351708.1 or WP_009351724.1
   Rhea 26269

158. cobalt-precorrin-2 (C20)-methyltransferase (RXN-8760), EC 2.1.1.151
   cobalt-precorrin-2 + S-Adenosyl-L-methionine => S-adenosyl-L-homocysteine + cobalt-precorrin-3  (system)
   Genes: WP_009351764.1
   Rhea 17998

159. djenkolate ABC transporter (TRANS-RXN0-508)
   ATP + H2O => ADP + H+ + phosphate  (system)
   Genes: WP_004697693.1 or WP_008603263.1 or WP_009351911.1 or WP_009352061.1 or WP_009352174.1 or WP_009372084.1

160. Zn2+-exporting ATPase (RXN0-5205)
   ATP + H2O => ADP + H+ + phosphate  (system)
   Genes: WP_009352320.1
   Rhea 20622

161. citrate:succinate antiporter (TRANS-RXN0-201)
   <=>
   Genes: WP_009351213.1 or WP_009351845.1 or WP_009352163.1 or WP_009372098.1

162. transport of a quarternary amine (RXN-8638)
   ATP + H2O => ADP + H+ + phosphate  (system)
   Genes: WP_009350977.1

163. L-cystine:H+ symporter (TRANS-RXN-285)
   <=>
   Genes: WP_009352306.1

164. flavin mononucleotide (FMN) export (TRANS-RXN0-595)
   =>
   Genes: WP_009351020.1

165. transport of ferric dicitrate (ABC-9-RXN)
   ATP + H2O => ADP + H+ + phosphate  (system)
   Genes: WP_009351759.1 or WP_009351869.1

166. uroporphyrinogen-I decarboxylase;uroporphyrinogen I decarboxylase;uroporphyrinogen decarboxylase (RXN-10642), EC 4.1.1.37
   uroporphyrinogen-I + 4 H+ => 4 CO2 + coproporphyrinogen I  (system)
   Genes: WP_009352198.1
   Rhea 31239; KEGG R04972

167. putrescine:H+ symporter;putrescine:H+ symporter PlaP;putrescine:H+ symporter PuuP (TRANS-RXN-69)
   <=>
   Genes: WP_009352445.1

168. enterobactin efflux pump (TRANS-RXN-357)
   =>
   Genes: WP_009351330.1

169. K+ transporter Kup;K+ transporter TrkH;K+ transporter TrkG (TRANS-RXN-3)
   <=>
   Genes: WP_009351823.1

170. oxalate:formate antiporter (TRANS-RXN-213)
   =>
   Genes: WP_009351741.1

171. diffusion of glycine (TRANS-RXN0-537)
   <=>
   Genes: WP_009352392.1

172. selenate ABC transporter;selenate  ABC transporter (TRANS-RXN0-478)
   ATP + H2O => ADP + H+ + phosphate  (system)
   Genes: WP_009351826.1

173. thiosulfate ABC transporter (ABC-7-RXN)
   ATP + H2O => ADP + H+ + phosphate  (system)
   Genes: WP_009351826.1

174. transport of proline (ABC-26-RXN)
   ATP + H2O => ADP + H+ + phosphate  (system)
   Genes: WP_009350977.1

175. acriflavine efflux pump;acriflavin efflux pump (TRANS-RXN-354)
   =>
   Genes: WP_009351330.1 or WP_009351379.1

176. transport of nitrite;nitrite transporter NirC (TRANS-RXN-137)
   =>
   Genes: WP_009351940.1

177. glycolate transporter (TRANS-RXN-105)
   <=>
   Genes: WP_009352319.1

178. (R)-lactate transporter (TRANS-RXN0-515)
   <=>
   Genes: WP_009352319.1

179. beta-isopropylmalate dehydrogenase;3-isopropylmalate dehydrogenase (decarboxylating) (RXN-13158), EC 1.1.1.85
   (2R,3S)-3-isopropylmalate + NAD+ => 4-methyl-2-oxopentanoate + CO2 + NADH  (system)
   Genes: WP_009351946.1
   Rhea 32272

180. pyruvate:H+ symporter (TRANS-RXN-335)
   <=>
   Genes: WP_009351922.1

181. transport of molybdate;molybdate ABC transporter (ABC-19-RXN)
   ATP + H2O => ADP + H+ + phosphate  (system)
   Genes: WP_009351826.1 or WP_009352043.1 or WP_009352125.1 or WP_009352185.1
   Rhea 22021

182. deoxycholate:Na+ antiport (TRANS-RXN-349)
   <=>
   Genes: WP_009372065.1

183. transport and phosphorylation of L-ascorbate (RXN0-2461), EC 2.7.1.194
   L-ascorbate + Hpr-pi-phospho-L-histidines => -His- + L-ascorbate 6-phosphate  (system)
   Genes: WP_009351123.1 or WP_009351208.1
   Rhea 33303

184. diaminopimelate ABC transporter (TRANS-RXN-291)
   ATP + H2O => ADP + H+ + phosphate  (system)
   Genes: WP_004697693.1 or WP_008603263.1 or WP_009351911.1 or WP_009352061.1 or WP_009352174.1 or WP_009372084.1

185. flavin adenine dinucleotide (FAD) export (TRANS-RXN-272)
   =>
   Genes: WP_009351020.1

186. (S)-2-hydroxybutanoate transporter (TRANS-RXN0-622)
   <=>
   Genes: WP_009352319.1

187. branched chain amino acid transporter BrnQ (TRANS-RXN-126B)
   <=>
   Genes: WP_009352462.1

188. transport of L-leucine;L-leucine transport (ABC-35-RXN), EC 7.4.2.2
   ATP + H2O => ADP + H+ + phosphate  (system)
   Genes: WP_009350906.1 or WP_009350912.1 or WP_009372121.1 or WP_043005679.1

189. transport of L-isoleucine (ABC-15-RXN), EC 7.4.2.2
   ATP + H2O => ADP + H+ + phosphate  (system)
   Genes: WP_009350906.1 or WP_009350912.1 or WP_009372121.1 or WP_043005679.1

190. ribonucleoside triphosphate reductase activase (RNTRACTIV-RXN)
   Reduced-flavodoxins + Ribonuc-tri-P-reductases-inactive + S-Adenosyl-L-methionine => 5'-deoxyadenosine + FMNH + L-methionine + H+ + Ribonuc-tri-P-reductases-active  (system)
   Genes: WP_009372122.1

191. methionine transport (TRANS-RXN0-202)
   ATP + H2O => ADP + H+ + phosphate  (system)
   Genes: WP_009351217.1 or WP_009351813.1 or WP_009351892.1 or WP_009351938.1 or WP_009351968.1 or WP_009352097.1 or WP_009352144.1 or WP_009352197.1 or WP_009352271.1 or WP_009352377.1 or WP_043006085.1

192. homocystine:H+ symporter (TRANS-RXN-286)
   <=>
   Genes: WP_009352306.1

193. citrate lyase (CITLY-RXN), EC 4.1.3.6
   citrate => acetate + oxaloacetate  (system)
   Genes: WP_009351142.1
   Rhea 10761; KEGG R00362

194. transport of L-glutamine (ABC-12-RXN), EC 7.4.2.1
   ATP + H2O => ADP + H+ + phosphate  (system)
   Genes: WP_009351041.1 or WP_009351778.1 or WP_009351786.1 or WP_009351795.1 or WP_009351915.1 or WP_009352132.1 or WP_009352166.1

195. TatABCE protein export complex (TRANS-RXN0-181)
   =>
   Genes: WP_009351268.1

196. fosfomycin:H+ antiporter (TRANS-RXN-342)
   <=>
   Genes: WP_008603175.1 or WP_009352150.1 or WP_009352402.1

197. glycine betaine ABC transporter (TRANS-RXN-283)
   ATP + H2O => ADP + H+ + phosphate  (system)
   Genes: WP_009352423.1

198. alkyl hydroperoxide reductase (R4-RXN)
   Alkyl-Hydro-Peroxides + NADH + H+ => Alcohols + NAD+ + H2O  (system)
   Genes: WP_009352518.1

199. chenodeoxycholate efflux pump (TRANS-RXN0-592)
   =>
   Genes: WP_009351330.1

200. transport of glutamate (TRANS-RXN-122)
   <=>
   Genes: WP_009351427.1

201. tryptophan synthase (TRYPSYN-RXN), EC 4.2.1.20
   (1S,2R)-1-C-(indol-3-yl)glycerol 3-phosphate + L-serine => D-glyceraldehyde 3-phosphate + L-tryptophan + H2O  (system)
   Genes: WP_043006049.1
   Rhea 10533; KEGG R02722

202. coproheme III oxidative decarboxylase (RXN-17519)
   coproheme III + 2 hydrogen peroxide + 2 H+ => 2 CO2 + ferroheme b + 4 H2O  (system)
   Genes: WP_009351900.1

203. transport of lipopolysaccharide (TRANS-RXN-237)
   ATP + H2O => ADP + H+ + phosphate  (system)
   Genes: WP_009352674.1

204. endolytic murein transglycosylase (RXN-17393), EC 4.2.2.n2
   a nascent peptidoglycan (meso-DAP containing) => a mature peptidoglycan strand with 1,6-anhydro-MurNAc terminus + a nascent peptidoglycan (meso-DAP containing) with GlcNAc terminus  (system)
   Genes: WP_009351299.1

205. peptidoglycan lytic endotransglycosylase (RXN-17392), EC 4.2.2.n2
   a mature peptidoglycan (meso-diaminopimelate containing) => a mature peptidoglycan strand with GlcNAc terminus + a mature peptidoglycan strand with 1,6-anhydro-MurNAc terminus  (system)
   Genes: WP_009351791.1

206. peptidyl-prolyl cis-trans isomerase;Peptidyl-prolyl cis-trans isomerase B (PEPTIDYLPROLYL-ISOMERASE-RXN), EC 5.2.1.8
   Peptidylproline (omega=180) <=> Peptidylproline (omega=0)  (system)
   Genes: WP_009351018.1 or WP_009352363.1
   Rhea 16240; KEGG R04273

207. selenocysteine lyase (SELENOCYSTEINE-LYASE-RXN), EC 4.4.1.16
   A(H2) + L-selenocysteine => an oxidized electron carrier + L-alanine + 2 H+ + selenide  (system)
   Genes: WP_009351384.1 or WP_009352068.1
   Rhea 11632; KEGG R03599, R03598

208. ribonucleoside-diphosphate kinase;nucleoside diphosphate kinase (NUCLEOSIDE-DIP-KIN-RXN), EC 2.7.4.6
   ATP + Nucleoside-Diphosphates => ADP + Nucleoside-Triphosphates  (system)
   Genes: WP_009352588.1
   Rhea 18114; KEGG R00331

209. nucleoside triphosphate pyrophosphohydrolase (NUCLEOTIDE-PYROPHOSPHATASE-RXN), EC 3.6.1.9
   Nucleoside-Triphosphates + H2O => Nucleoside-Monophosphates + diphosphate + H+  (system)
   Genes: WP_009351227.1
   KEGG R01532, R00056

210. methylthioalkylmalate dehydrogenase (RXNQT-4178), EC 1.1.1.85
   3-[(7'-methylsulfanyl)heptyl]malate + NAD+ => CO2 + 10-(methylsulfanyl)-2-oxodecanoate + NADH  (system)
   Genes: WP_009351946.1
   KEGG R08646

211. methylthioalkylmalate dehydrogenase (RXNQT-4174), EC 1.1.1.85
   3-[(6'-methylsulfanyl)hexyl]malate + NAD+ => CO2 + 9-(methylsulfanyl)-2-oxononanoate + NADH  (system)
   Genes: WP_009351946.1
   KEGG R08642

212. methylthioalkylmalate dehydrogenase (RXNQT-4171), EC 1.1.1.85
   3-[(5'-methylsulfanyl)pentyl]malate + NAD+ => CO2 + 8-(methylsulfanyl)-2-oxooctanoate + NADH  (system)
   Genes: WP_009351946.1
   KEGG R08636

213. methylthioalkylmalate dehydrogenase (RXNQT-4168), EC 1.1.1.85
   3-[(4'-methylsulfanyl)butyl]malate + NAD+ => CO2 + 7-(methylsulfanyl)-2-oxoheptanoate + NADH  (system)
   Genes: WP_009351946.1
   KEGG R08629

214. methylthioalkylmalate dehydrogenase (RXNQT-4165), EC 1.1.1.85
   3-[(3'-methylsulfanyl)propyl]malate + NAD+ => CO2 + 6-(methylsulfanyl)-2-oxohexanoate + NADH  (system)
   Genes: WP_009351946.1
   KEGG R08625

215. hydrogen:oxygen oxidoreductase (RXN-16420), EC 1.12.99.6
   2 H2 + oxygen => 2 H2O  (system)
   Genes: WP_009351203.1

216. polyphenol oxidase (RXN-16312)
   2 syringaldazine + oxygen => 2 tetramethoxy azobismethylene quinine + 2 H2O  (system)
   Genes: WP_009351038.1

217. L(+)-tartrate dehydratase (LTARTDEHYDRA-RXN), EC 4.2.1.32
   L-tartrate => oxaloacetate + H2O  (system)
   Genes: WP_009351111.1 or WP_009351186.1 or WP_009352233.1
   Rhea 15413; KEGG R00339

218. protein methylthiotransferase (RXN0-6366), EC 2.8.4.4
   A(H2) + Asp(-) + 2 S-Adenosyl-L-methionine + S-sulfanyl-[sulfur acceptor] => S-adenosyl-L-homocysteine + an oxidized electron carrier + 5'-deoxyadenosine + L-methionine + 2 H+ + 3-(methylsulfanyl)-L-aspartate residue + Unsulfurated-Sulfur-Acceptors  (system)
   Genes: WP_009350981.1
   Rhea 37088

219. cysteine desulfurtrase;cysteine desulfurase;L-cysteine desulfurase (RXN-12588), EC 2.8.1.7
   L-cysteine + Unsulfurated-Sulfur-Acceptors => L-alanine + S-sulfanyl-[sulfur acceptor]  (system)
   Genes: WP_009351384.1 or WP_009352068.1
   Rhea 43893

220. isopentenyl-adenosine tRNA methylthiolase (RXN0-5063), EC 2.8.4.3
   2-methylthio-N-dimethylallyladenosine37 in tRNA + A(H2) + 2 S-Adenosyl-L-methionine + S-sulfanyl-[sulfur acceptor] => S-adenosyl-L-homocysteine + an oxidized electron carrier + 5'-deoxyadenosine + 2-methylsulfanyl-N6-dimethylallyladenosine37 in tRNA + L-methionine + 2 H+ + Unsulfurated-Sulfur-Acceptors  (system)
   Genes: WP_009351470.1 or WP_009351501.1
   Rhea 37068

221. protein-methionine-S-oxide reductase (1.8.4.12-RXN), EC 1.8.4.12
   Ox-Thioredoxin + Protein-L-methionine + H2O <=> (2S)-2-amino-4-[(R)-methylsulfinyl]butanoic acid residue + Red-Thioredoxin  (system)
   Genes: WP_009351412.1
   Rhea 24164; KEGG R07607

222. peroxiredoxin;lipid hydroperoxide peroxidase;thiol peroxidase (RXN0-5468), EC 1.11.1.15
   Alkyl-Hydro-Peroxides + Red-Thioredoxin => Alcohols + Ox-Thioredoxin + H2O  (system)
   Genes: WP_009351478.1
   Evidence: PMID 12033427

223. methionine sulfoxide reductase;methionine-(R)-sulfoxide reductase (1.8.4.14-RXN), EC 1.8.4.14
   L-methionine-(R)-S-oxide + Red-Thioredoxin => L-methionine + Ox-Thioredoxin + H2O  (system)
   Genes: WP_009351412.1
   Rhea 21262; KEGG R07608

224. electron transfer flavoprotein-ubiquinone oxidoreductase (RXN66-550), EC 1.5.5.1
   ETF-Reduced + UQ => ETF-Oxidized + H+ + UQH2  (system)
   Genes: WP_009351871.1
   Rhea 24053; KEGG R04433

225. ubiquinol:hydrogen peroxide oxidoreductase (RXN-19778)
   hydrogen peroxide + UQH2 => UQ + 2 H2O  (system)
   Genes: WP_009352644.1